AGORA2 Streptococcus mutans M230: Citric acid cycle
Organism: Streptococcus mutans M230
7 reactions and 8 genes.

1. aconitase (half-reaction A, Citrate hydro-lyase), EC 4.2.1.3
   Citrate ⇌ cis-Aconitate + Water  (cytosol)
   Genes: unknown gene and (WP_002269734.1 or SMU108_RS01660)

2. aconitase (half-reaction B, Isocitrate hydro-lyase), EC 4.2.1.3
   cis-Aconitate + Water ⇌ Isocitrate  (cytosol)
   Genes: unknown gene and (SMU108_RS01660 or WP_002269734.1)

3. Isocitrate Dehydrogenase (NADP), EC 1.1.1.42
   Isocitrate + Nicotinamide adenine dinucleotide phosphate → 2-Oxoglutarate + Carbon dioxide + Nicotinamide adenine dinucleotide phosphate - reduced  (cytosol)
   Genes: 857100.3.1542_7.peg

4. malic enzyme (NAD), EC 1.1.1.38
   L-malate + Nicotinamide adenine dinucleotide → Carbon dioxide + Nicotinamide adenine dinucleotide - reduced + Pyruvate  (cytosol)
   Genes: SMU108_RS07710

5. Oxaloacetate synthase, reversible, EC 2.3.3.1, 2.3.3.3, 4.1.3.7
   Citrate + Coenzyme A + proton ⇌ Acetyl-CoA + Water + Oxaloacetate  (cytosol)
   Genes: 857100.3.1541.peg

6. ITP oxaloacetate carboxy lyase adding ITP phosphoenolpyruvate forming, irreversible
   ITP(3-) + Oxaloacetate → Carbon dioxide + IDP(3-) + Phosphoenolpyruvate  (cytosol)
   Genes: coaC [WP_002262265.1] or SMU108_RS08305

7. phosphoenolpyruvate carboxykinase, EC 4.1.1.49
   ATP + Oxaloacetate → ADP + Carbon dioxide + Phosphoenolpyruvate  (cytosol)
   Genes: SMU108_RS03300